De Novo Triacylglycerol Biosynthesis TG(i-20:0/i-15:0/13:0) (SMP0040448, PW041352)

Organism: Homo sapiens
Category: Metabolic

Summary
A triglyceride (TG, triacylglycerol, TAG, or triacylglyceride) is an ester derived from glycerol and three fatty acids. Triglycerides are the main constituents of body fat in humans and other animals, as well as vegetable fat. They are also present in the blood to enable the bidirectional transference of adipose fat and blood glucose from the liver, and are a major component of human skin oils. (Wikipedia) De novo biosynthesis of triglycerides is also known as the phosphatidic acid pathway, and it is mainly associated with the liver and adipose tissue. All membrane-localized enzymes are coloured dark green in the image. First, dihydroxyacetone phosphate (or glycerone phosphate) from glycolysis is used by the cytosolic enzyme glycerol-3-phosphate dehydrogenase [NAD(+)] to synthesize sn-glycerol 3-phosphate. Second, the mitochondrial outer membrane enzyme glycerol-3-phosphate acyltransferase esterifies an acyl-group to the sn-1 position of sn-glycerol 3-phosphate to form 1-acyl-sn-glycerol 3-phosphate (lysophosphatidic acid or LPA). The next three steps are localized to the endoplasmic reticulum membrane. The enzyme 1-acyl-sn-glycerol-3-phosphate acyltransferase converts LPA into phosphatidic acid (1,2-diacyl-sn-glycerol 3-phosphate) by esterifying an acyl-group to the sn-2 position of the glycerol backbone. Next, magnesium-dependent phosphatidate phosphatase catalyzes the conversion of phosphatidic acid into diacylglycerol. Last, the enzyme diacylglycerol O-acyltransferase synthesizes triacylglycerol from diacylglycerol and a fatty acyl-CoA.

Proteins
Glycerol-3-phosphate acyltransferase 1, mitochondrial (GPAM, Q9HCL2); Glycerol-3-phosphate dehydrogenase [NAD(+)], cytoplasmic (GPD1, P21695); 1-acyl-sn-glycerol-3-phosphate acyltransferase alpha (AGPAT1, Q99943); Diacylglycerol O-acyltransferase 1 (DGAT1, O75907); Phosphatidate phosphatase LPIN1 (LPIN1, Q14693)

Metabolites
Coenzyme A; DG(i-20:0/i-15:0/0:0); Dihydroxyacetone phosphate; Glycerol 3-phosphate; Hydrogen Ion; Isoeicosanoyl-CoA; Isopentadecanoyl-CoA; LPA(i-20:0/0:0); NAD; NADH; PA(i-20:0/i-15:0); Phosphate; TG(i-20:0/i-15:0/13:0); Tridecanoyl-CoA; Water

Reactions and transport
1. NADH + Dihydroxyacetone phosphate + Hydrogen Ion => NAD + Glycerol 3-phosphate; catalyst: Glycerol-3-phosphate dehydrogenase [NAD(+)], cytoplasmic (GPD1)
2. Isoeicosanoyl-CoA + Glycerol 3-phosphate => Coenzyme A + LPA(i-20:0/0:0); catalyst: Glycerol-3-phosphate acyltransferase 1, mitochondrial (GPAM)
3. LPA(i-20:0/0:0) + Isopentadecanoyl-CoA => Coenzyme A + PA(i-20:0/i-15:0); catalyst: 1-acyl-sn-glycerol-3-phosphate acyltransferase alpha (AGPAT1)
4. Water + PA(i-20:0/i-15:0) => DG(i-20:0/i-15:0/0:0) + Phosphate; catalyst: Phosphatidate phosphatase LPIN1 (LPIN1)
5. DG(i-20:0/i-15:0/0:0) + Tridecanoyl-CoA => Coenzyme A + TG(i-20:0/i-15:0/13:0); catalyst: Diacylglycerol O-acyltransferase 1 (DGAT1)

Linked pathways
Glycolysis via Dihydroxyacetone phosphate

References
PMID 18238778, PMID 21873652, PMID 16214399, PMID 8944226, PMID 24549054, PMID 7772607, PMID 14702039, PMID 17974005